Phenylalanine metabolism in Salmonella enterica subsp houtenae str ATCC BAA 1581
Subsystem of AGORA2 Salmonella enterica subsp houtenae str ATCC BAA 1581, a genome-scale metabolic model of Salmonella enterica subsp houtenae str ATCC BAA 1581, version 2.01. It holds 18 reactions and 29 genes.

- D-Erythrose 4-phosphate + Water + Phosphoenolpyruvate => 2-Dehydro-3-deoxy-D-arabino-heptonate 7-phosphate + hydrogenphosphate in the cytosol. 3-deoxy-D-arabino-heptulosonate 7-phosphate synthetase (EC 4.1.2.15), encoded by (SEHO0A_RS10205 or SEHO0A_RS12660 or SEHO0A_RS19170) and unknown genes.
- 2-Dehydro-3-deoxy-D-arabino-heptonate 7-phosphate => 3-Dehydroquinate + hydrogenphosphate in the cytosol. 3-dehydroquinate synthase (EC 4.2.3.4), encoded by WP_000439818.1 or SEHO0A_RS22645.
- 3-Dehydroquinate => 3-Dehydroshikimate + Water in the cytosol. 3-dehydroquinate dehydratase, irreversible (EC 4.2.1.10), encoded by SEHO0A_RS12715.
- 3-Dehydroshikimate + proton + Nicotinamide adenine dinucleotide phosphate - reduced <=> Nicotinamide adenine dinucleotide phosphate + Shikimate in the cytosol. shikimate dehydrogenase (EC 1.1.1.25), encoded by SEHO0A_RS22250 or SEHO0A_RS12720 or WP_000451260.1 or WP_000383517.1.
- Nicotinamide adenine dinucleotide + Shikimate <=> 3-Dehydroshikimate + proton + Nicotinamide adenine dinucleotide - reduced in the cytosol. shikimate:NAD+ 3-oxidoreductase, encoded by WP_000383517.1.
- ATP + Shikimate => ADP + proton + Shikimate 5-phosphate in the cytosol. shikimate kinase (EC 2.7.1.71), encoded by 523831.5.3462_1.peg or 523831.5.347_3.peg.
- Phosphoenolpyruvate + Shikimate 5-phosphate <=> 5-O-(1-Carboxyvinyl)-3-phosphoshikimate + hydrogenphosphate in the cytosol. 3-phosphoshikimate 1-carboxyvinyltransferase (EC 2.5.1.19), encoded by 523831.5.887_6.peg.
- 5-O-(1-Carboxyvinyl)-3-phosphoshikimate => chorismate + hydrogenphosphate in the cytosol. chorismate synthase (EC 4.2.3.5), encoded by 523831.5.2472_9.peg.
- chorismate => Prephenate in the cytosol. chorismate mutase (EC 5.4.99.5), encoded by 523831.5.2700_10_13.peg or 523831.5.2702_10_23.peg.
- L-Arogenate + 2-Oxoglutarate <=> L-glutamate + Prephenate in the cytosol. L-arogenate aminotransferase, encoded by SEHO0A_RS21455 or WP_000617918.1.
- 2-Oxoglutarate + L-phenylalanine <=> L-glutamate + keto-phenylpyruvate in the cytosol. Phenylalanine Transaminase (EC 2.6.1.1, 2.6.1.42, 2.6.1.5, 2.6.1.57, 2.6.1.58, 2.6.1.9), encoded by 523831.5.1452_21.peg or 523831.5.1498_21.peg or 523831.5.2118_20.peg or 523831.5.2252_21.peg or 523831.5.4171_16.peg or 523831.5.908_16_21.peg or 523831.5.908_16_21.peg.
- L-Arogenate + Oxaloacetate <=> L-aspartate + Prephenate in the cytosol. L-arogenate:2-oxoglutarate aminotransferase (EC 2.6.1.57), encoded by 523831.5.1452_21.peg or 523831.5.1498_21.peg or 523831.5.2118_20.peg or 523831.5.2252_21.peg or 523831.5.4171_16.peg or 523831.5.908_16_21.peg or 523831.5.908_16_21.peg.
- proton + Prephenate => Carbon dioxide + Water + keto-phenylpyruvate in the cytosol. prephenate dehydratase (EC 4.2.1.51), encoded by 523831.5.2700_10_13.peg.
- Nicotinamide adenine dinucleotide phosphate + Quinate <=> 3-Dehydroquinate + proton + Nicotinamide adenine dinucleotide phosphate - reduced in the cytosol. L-quinate:NADP+ 3-oxidoreductase, encoded by WP_000383517.1.
- Nicotinamide adenine dinucleotide + Quinate <=> 3-Dehydroquinate + proton + Nicotinamide adenine dinucleotide - reduced in the cytosol. Quinate:NAD+ 5-oxidoreductase, encoded by WP_000383517.1.
- 4-Hydroxy-2-oxopentanoate => Acetaldehyde + Pyruvate in the cytosol. 4-hydroxy-2-oxopentanoate aldolase (EC 4.1.3.39), encoded by SEHO0A_RS05780 or SEHO0A_RS05780.
- proton + L-phenylalanine => Carbon dioxide + 2-phenylethanamine in the cytosol. L-Phenylalanine Carboxy-Lyase (EC 4.1.1.28, 4.1.1.53), encoded by SEHO0A_RS25435 or WP_001005545.1.
- L-phenylalanine <=> trans-Cinnamate + Ammonium in the cytosol. L-Phenylalanine ammonia-lyase, encoded by SEHO0A_RS10335 or WP_000154321.1.

Genes: 523831.5.2700_10_13.peg, 523831.5.2702_10_23.peg, 523831.5.2472_9.peg, SEHO0A_RS10205, SEHO0A_RS12660, SEHO0A_RS19170, WP_000439818.1, SEHO0A_RS22645, SEHO0A_RS12715, SEHO0A_RS05780, SEHO0A_RS21455, WP_000617918.1, 523831.5.1452_21.peg, 523831.5.1498_21.peg, 523831.5.2118_20.peg, 523831.5.2252_21.peg, 523831.5.4171_16.peg, 523831.5.908_16_21.peg, SEHO0A_RS25435, WP_001005545.1, 523831.5.887_6.peg, SEHO0A_RS10335, WP_000154321.1, WP_000383517.1, SEHO0A_RS22250, SEHO0A_RS12720, WP_000451260.1, 523831.5.3462_1.peg, 523831.5.347_3.peg